Path2Models BMID000000141099: Atrazine degradation
Organism: Geobacillus sp. (strain WCH70)
1 reaction and 2 genes.
The model assigns no subsystems; reactions are grouped by the KEGG pathway of their KEGG reaction, so a group may be only a fragment of its pathway. Arrows are two-way because the pipeline did not curate directions.

1. urea-1-carboxylate amidohydrolase (MNXR681_i), EC 3.5.1.54
   3 H(+) + urea-1-carboxylate + H2O <-> 2 CO(2) + 2 NH4(+)  (intracellular)
   Genes: MetaCyc_GH2C_2035_MONOMER or MetaCyc_GH2C_2034_MONOMER

Genes: MetaCyc_GH2C_2035_MONOMER, MetaCyc_GH2C_2034_MONOMER